One subsystem of AGORA2 Streptococcus agalactiae CCUG 91, a genome-scale metabolic model of Streptococcus agalactiae CCUG 91, version 2.01: 18 reactions and 25 genes.

1. 1-Pyrroline-4-hydroxy-2-carboxylate aminohydrolase (decyclizing), EC 3.5.4.22
   1-Pyrroline-4-hydroxy-2-carboxylate + H2O + H+ <-> 2,5-Dioxopentanoate + Ammonium  (cytosol)
   Genes: SAG0049_RS119680

2. 5-deoxyadenosine nuclosidase
   5-Deoxyadenosine + H2O -> 5-deoxyribose + Adenine  (cytosol)

3. Adenosylmethionine Decarboxylase, EC 4.1.1.50
   S-Adenosyl-L-methionine + H+ -> S-Adenosylmethioninamine + CO2  (cytosol)

4. L-Arginine:glycine amidinotransferase
   4-Aminobutanoate + L-arginine <-> 4-Guanidinobutanoate + Ornithine  (cytosol)
   Genes: SAG0049_RS116295 or fsa or SAG0049_RS116780

5. ornithine transaminase, EC 2.6.1.13
   2-Oxoglutarate + Ornithine -> L-Glutamate 5-semialdehyde + L-glutamate  (cytosol)

6. glutamate 5-kinase, EC 2.7.2.11
   ATP + L-glutamate -> ADP + L-Glutamate 5-phosphate  (cytosol)
   Genes: 1105252.3.1102.peg

7. Arginine deiminase, EC 3.5.3.6
   L-arginine + H2O -> L-citrulline + Ammonium  (cytosol)
   Genes: (SAG0049_RS111905 or WP_000194841.1) or (SAG0049_RS111905 or WP_000194841.1)

8. Carbamate kinase, EC 2.7.2.2
   ATP + CO2 + Ammonium <-> ADP + Carbamoyl phosphate + 2 H+  (cytosol)
   Genes: WP_000237848.1 or arcC or SAG0049_RS111890 or SAG0049_RS112090

9. N-acetylornithine carbamoyltransferase, EC 2.1.3.9
   N(2)-acetyl-L-ornithine + Carbamoyl phosphate -> N-Acetyl-L-citrulline + phosphate  (cytosol)
   Genes: QOR44_RS01290 or SAG0049_RS116555 or tkt or QOR44_RS01285

10. Creatinine iminohydrolase
   creatinine + H2O + H+ <-> N-Methylhydantoin + Ammonium  (cytosol)
   Genes: SAG0049_RS119670

11. L-Erythro-4-Hydroxyglutamate:2-Oxoglutarate Aminotransferase, EC 2.6.1.1
   2-Oxoglutarate + erythro-4-hydroxy-L-glutamate(1-) -> 4-hydroxy-2-oxoglutarate(2-) + L-glutamate  (cytosol)
   Genes: SAG0049_RS116200 or QOR44_RS02875

12. 2-dehydro-3-deoxy-phosphogluconate aldolase, EC 4.1.2.14
   4-hydroxy-2-oxoglutarate(2-) <-> glyoxylate + Pyruvate  (cytosol)
   Genes: ((SAG0049_RS117005 or SAG0049_RS119905) and (SAG0049_RS119905 or SAG0049_RS117005)) or (SAG0049_RS119905 or SAG0049_RS117005)

13. gamma-glutamyl-gamma aminobutyric acid dehydrogenase, EC 1.2.1.-
   gamma-glutamyl-gamma-butyraldehyde + H2O + NADP+ <-> gamma-glutamyl-gamma aminobutyric acid + 2 H+ + NADPH  (cytosol)
   Genes: WP_000542446.1 or SAG0049_RS115105

14. Gamma-glutamyl-gamma aminobutyric acid dehydrogenase, NAD, EC 1.2.1.-
   gamma-glutamyl-gamma-butyraldehyde + H2O + NAD+ <-> gamma-glutamyl-gamma aminobutyric acid + 2 H+ + NADH  (cytosol)
   Genes: WP_000542446.1 or SAG0049_RS115105

15. methylthioadenosine nucleosidase, EC 3.2.2.16
   5-Methylthioadenosine + H2O -> 5-Methylthio-D-ribose + Adenine  (cytosol)
   Genes: SAG0049_RS120565 and SAG0049_RS120565

16. L-ProlineNADP+ 5-oxidoreductase, EC 1.5.1.2
   NADP+ + L-proline <-> 1-Pyrroline-5-carboxylate + 2 H+ + NADPH  (cytosol)
   Genes: SAG0049_RS114310 or WP_001865901.1

17. L-ProlineNAD+ 5-Oxidoreductase, EC 1.5.1.2, 1.5.99.8
   NAD+ + L-proline -> 1-Pyrroline-5-carboxylate + 2 H+ + NADH  (cytosol)
   Genes: WP_001865901.1 or SAG0049_RS114310

18. Succinylarginine dihydrolase, EC 2.6.1.69
   2 H2O + 2 H+ + N2-Succinyl-L-arginine -> CO2 + 2 Ammonium + N2-Succinyl-L-ornithine  (cytosol)
   Genes: WP_000194841.1 or SAG0049_RS111905

Subsystem: Arginine and proline metabolism